One subsystem of ecoli_k12-draft (kshitijtandon/fisabio-gapseq-workshop), a genome-scale metabolic model of an organism or community that the file does not name: 6 reactions and 4 genes.

1. alpha,alpha-Trehalose glucohydrolase, EC 3.2.1.28
   H2O + TRHL → 2 D-Glucose  (cytosol)
   Genes: NP_415715.1 or NP_417976.1

2. ATP:D-glucose 6-phosphotransferase, EC 2.7.1.1, 2.7.1.2
   D-Glucose + ATP → H+ + ADP + D-glucose-6-phosphate  (cytosol)
   Genes: NP_414928.2 or NP_415637.1

3. R06103, EC 3.2.1.28
   H2O + TRHL → 2 ALPHA-D-GLUCOSE  (cytosol)
   Genes: NP_415715.1 or NP_417976.1

4. ATP:alpha-D-glucose 6-phosphotransferase, EC 2.7.1.1, 2.7.1.2
   ATP + ALPHA-D-GLUCOSE → H+ + ADP + 6-O-phosphonato-alpha-D-glucopyranose  (cytosol)
   Genes: NP_414928.2 or NP_415637.1

5. Trehalase, EC 3.2.1.28
   H2O + TRHL → 2 beta-D-Glucose  (cytosol)
   Genes: NP_415715.1 or NP_417976.1

6. ATP:beta-D-glucose 6-phosphotransferase, EC 2.7.1.1, 2.7.1.2
   beta-D-Glucose + ATP → H+ + ADP + beta-D-Glucose 6-phosphate  (cytosol)
   Genes: NP_414928.2 or NP_415637.1

Genes: NP_415715.1, NP_417976.1, NP_414928.2, NP_415637.1

Subsystem: trehalose degradation II (cytosolic)